One subsystem of Klebsiella_1 (cgj-tang/MAMBO_MCMC_run), a genome-scale metabolic model of an organism or community that the file does not name: 15 reactions and 34 genes.
The model file names no subsystems; reactions are grouped by the subsystem or pathway that their identifiers have in BiGG, VMH, KEGG or MetaCyc, so a group may be only a fragment of its pathway.

1. S Lactoylglutathione methylglyoxal lyase isomerizing, EC 4.4.1.5
   (R)-S-Lactoylglutathione <=> GSH + 2-Oxopropanal  (cytosol_0)
   Genes: kb|g.2716.peg.1638

2. (S)-lactaldehyde:NAD+ oxidoreductase, EC 1.2.1.-, 1.2.1.21, 1.2.1.22
   H2O + NAD + L-Lactaldehyde <=> NADH + 2 H+ + L-Lactate  (cytosol_0)
   Genes: (kb|g.2716.peg.4618) or (kb|g.2716.peg.1449)

3. (S)-Lactate:ferricytochrome-c 2-oxidoreductase, EC 1.1.2.3
   2 Cytochrome c3+ + L-Lactate <=> Pyruvate + 2 H+ + 2 Cytochrome c2+  (cytosol_0)
   Genes: (kb|g.2716.peg.1134) or (kb|g.2716.peg.1420) or (kb|g.2716.peg.43)

4. Acetyl-CoA:formate C-acetyltransferase, EC 2.3.1.54
   Acetyl-CoA + Formate <=> CoA + Pyruvate  (cytosol_0)
   Genes: ((kb|g.2716.peg.954) or (kb|g.2716.peg.3502) or (kb|g.2716.peg.2339) or (kb|g.2716.peg.2869) or (kb|g.2716.peg.670) or (kb|g.2716.peg.2303)) or ((kb|g.2716.peg.3431) or (kb|g.2716.peg.2900) or (kb|g.2716.peg.2994) or (kb|g.2716.peg.2133))

5. Lactate ferricytochrome c 2 oxidoreductase, EC 1.1.2.4
   2 Cytochrome c3+ + D-Lactate <=> Pyruvate + 2 H+ + 2 Cytochrome c2+  (cytosol_0)
   Genes: (kb|g.2716.peg.462) or (kb|g.2716.peg.2938)

6. ATP:pyruvate,water phosphotransferase, EC 2.7.9.2
   H2O + ATP + Pyruvate => Phosphate + AMP + Phosphoenolpyruvate + H+  (cytosol_0)
   Genes: kb|g.2716.peg.1213

7. Orthophosphate:oxaloacetate carboxyl-lyase (phosphorylating), EC 4.1.1.31
   Phosphate + Oxaloacetate + 2 H+ <=> H2O + CO2 + Phosphoenolpyruvate  (cytosol_0)
   Genes: kb|g.2716.peg.4414

8. Lactate NAD oxidoreductase, EC 1.1.1.28
   NAD + D-Lactate <=> NADH + Pyruvate + H+  (cytosol_0)
   Genes: (kb|g.2716.peg.462) or (kb|g.2716.peg.2938)

9. L-Malate glyoxylate-lyase (CoA-acetylating), EC 2.3.3.9, 4.1.3.2
   H2O + Acetyl-CoA + Glyoxalate => CoA + H+ + L-Malate  (cytosol_0)
   Genes: kb|g.2716.peg.4749

10. (S)-Malate:NADP+ oxidoreductase(oxaloacetate-decarboxylating), EC 1.1.1.40
   NADP + L-Malate => NADPH + CO2 + Pyruvate  (cytosol_0)
   Genes: kb|g.2716.peg.80

11. (S)-Malate:NADP+ oxidoreductase(oxaloacetate-decarboxylating), EC 1.1.1.38, 1.1.1.39
   NAD + L-Malate => NADH + CO2 + Pyruvate  (cytosol_0)
   Genes: (kb|g.2716.peg.1355) or (kb|g.2716.peg.702)

12. (S)-Malate:(acceptor) oxidoreductase, EC 1.1.5.4
   FAD + L-Malate <=> Oxaloacetate + FADH2  (cytosol_0)
   Genes: (kb|g.2716.peg.1211) or (kb|g.2716.peg.268)

13. Oxaloacetate carboxy-lyase, EC 1.1.1.38, 1.1.1.40, 4.1.1.112
   Oxaloacetate + H+ => CO2 + Pyruvate  (cytosol_0)
   Genes: ((kb|g.2716.peg.4817) or (kb|g.2716.peg.3987)) or ((kb|g.2716.peg.3506) or (kb|g.2716.peg.4908)) or ((kb|g.2716.peg.3763) or (kb|g.2716.peg.4161))

14. S-(2-Hydroxyacyl)glutathione hydrolase, EC 3.1.2.6
   H2O + (R)-S-Lactoylglutathione => GSH + H+ + D-Lactate  (cytosol_0)
   Genes: kb|g.2716.peg.3228

15. Acetyl phosphate phosphohydrolase, EC 3.6.1.7
   H2O + Acetylphosphate => Phosphate + Acetate + 2 H+  (cytosol_0)
   Genes: kb|g.2716.peg.2494

Genes: kb|g.2716.peg.1638, kb|g.2716.peg.4618, kb|g.2716.peg.1449, kb|g.2716.peg.954, kb|g.2716.peg.3502, kb|g.2716.peg.2339, kb|g.2716.peg.2869, kb|g.2716.peg.670, kb|g.2716.peg.2303, kb|g.2716.peg.3431, kb|g.2716.peg.2900, kb|g.2716.peg.2994, kb|g.2716.peg.2133, kb|g.2716.peg.4749, kb|g.2716.peg.3228, kb|g.2716.peg.80, kb|g.2716.peg.4414, kb|g.2716.peg.2494, kb|g.2716.peg.462, kb|g.2716.peg.2938, kb|g.2716.peg.1213, kb|g.2716.peg.4817, kb|g.2716.peg.3987, kb|g.2716.peg.3506, kb|g.2716.peg.4908, kb|g.2716.peg.3763, kb|g.2716.peg.4161, kb|g.2716.peg.1134, kb|g.2716.peg.1420, kb|g.2716.peg.43, kb|g.2716.peg.1355, kb|g.2716.peg.702, kb|g.2716.peg.1211, kb|g.2716.peg.268

Subsystem: Pyruvate metabolism